# Novobiocin biosynthesis - Hydrogenophaga sp. YM1
KEGG pathway hyy00401
Organism: Hydrogenophaga sp. YM1 (Prokaryotes > Bacteria > Betaproteobacteria > Hydrogenophaga)
The steps and any description are KEGG's general ones. This genome's genes are matched to them by orthology.
Class: Metabolism > Biosynthesis of other secondary metabolites

Reactions:
* L-Tyrosine <=> 3-(4-Hydroxyphenyl)pyruvate. L-Tyrosine + 2-Oxoglutarate <=> 3-(4-Hydroxyphenyl)pyruvate + L-Glutamate (R00734, EC 2.6.1.57, 2.6.1.9). Catalysed by histidinol-phosphate aminotransferase: JNX00_04895, JNX00_10365, JNX00_16860; aromatic-amino-acid transaminase: JNX00_11590.
* Prephenate => 3-(4-Hydroxyphenyl)pyruvate. Prephenate + NAD+ <=> 3-(4-Hydroxyphenyl)pyruvate + CO2 + NADH + H+ (R01728, EC 1.3.1.12). Catalysed by prephenate dehydrogenase: JNX00_08245.

Compounds on the reference map, across all species:
L-Tyrosine; L-Proline; Prephenate; 3-(4-Hydroxyphenyl)pyruvate; Coumermycin A1; Novobiocin; Clorobiocin; 3-Dimethylallyl-4-hydroxyphenylpyruvate; 3-Dimethylallyl-4-hydroxymandelic acid; 3-Dimethylallyl-4-hydroxybenzoate; 3-Dimethylallyl-4-hydroxybenzaldehyde; 3-Dimethylallyl-beta-hydroxy-L-tyrosyl-[pcp]; L-Tyrosyl-[pcp]; beta-Hydroxy-L-tyrosyl-[pcp]; beta-Keto-L-tyrosyl-[pcp]; 2-Hydroxy-beta-keto-L-tyrosyl-[pcp]; 3-Amino-4,7-dihydroxycoumarin; 3-Amino-4,7-dihydroxy-8-chlorocoumarin; L-Prolyl-[pcp]; Chlorobiocic acid; Novclobiocin 105; Novclobiocin 104; Novobiocic acid; Demethyldecarbamoylnovobiocin; Decarbamoylnovobiocin; 3-Methylpyrrole-2,4-dicarboxylic acid; Coumermic acid; Coumermycin D; dTDP-5-dimethyl-L-lyxose; Pyrrole-2-carbonyl-[pcp]; 8-Demethylnovobiocic acid; 5-[[(4,7-Dihydroxy-2-oxo-2H-1-benzopyran-3-yl)amino]carbonyl]-4-methyl-1H-pyrrole-3-carboxylate

Drugs:
* Coumermycin (USAN)

Related pathways:
* Arginine and proline metabolism; Phenylalanine, tyrosine and tryptophan biosynthesis; Polyketide sugar unit biosynthesis
